# Metabolic pathways - Rhodococcus opacus B4 (part 12 of 12)
KEGG pathway rop01100
Organism: Rhodococcus opacus B4 (Prokaryotes > Bacteria > Actinomycetota > Rhodococcus)
The steps and any description are KEGG's general ones. This genome's genes are matched to them by orthology.

Other genes on the map:
  ROP_48140: L-ornithine N5-oxygenase [K10531; EC 1.14.13.195, 1.14.13.196]
  aftA (ROP_39510): arabinosyltransferase AftA [K13686; EC 2.4.2.46]
  aftB (ROP_39350): arabinosyltransferase AftB [K13687; EC 2.4.2.-]
  ROP_39730: putative mannosyltransferase [K14340; EC 2.4.1.-]
  ROP_37160: putative acyltransferase [K19200]
  ROP_43950: putative acyltransferase [K19200]
  ROP_11190: acyl-CoA desaturase [K22769; EC 1.14.19.-]
  ROP_14180: acyl-CoA desaturase [K22769; EC 1.14.19.-]
  ROP_29900: acyl-CoA desaturase [K22769; EC 1.14.19.-]
  ROP_63960: acyl-CoA desaturase [K22769; EC 1.14.19.-]
  desA3 (ROP_63970): acyl-CoA desaturase DesA3 [K22769; EC 1.14.19.-]
  ROP_11200: putative NADPH oxidoreductase [K22770]
  ROP_63950: NADPH oxidoreductase [K22770]
  ctaF (ROP_08640): putative cytochrome c oxidase subunit IV [K27109; EC 7.1.1.9]
  ROP_63680: cell wall biosynthesis protein [K27775]

Modules complete in this genome:
  Valine/isoleucine biosynthesis, pyruvate => valine / 2-oxobutanoate => isoleucine (M00019)
  Serine biosynthesis, glycerate-3P => serine (M00020)
  Cysteine biosynthesis, serine => cysteine (M00021)
  Shikimate pathway, phosphoenolpyruvate + erythrose-4P => chorismate (M00022)
  GABA (gamma-Aminobutyrate) shunt (M00027)
  Tetrahydrofolate biosynthesis, GTP => THF (M00126)
  Histidine biosynthesis, PRPP => histidine (M00026)
  Ornithine biosynthesis, glutamate => ornithine (M00028)
  Methionine degradation (M00035)
  De novo purine biosynthesis, PRPP + glutamine => IMP (M00048)
  Adenine ribonucleotide biosynthesis, IMP => ADP,ATP (M00049)
  Guanine ribonucleotide biosynthesis, IMP => GDP,GTP (M00050)
  Pyrimidine ribonucleotide biosynthesis, UMP => UDP/UTP,CDP/CTP (M00052)
  Ectoine biosynthesis, aspartate => ectoine (M00033)
  Deoxyribonucleotide biosynthesis, ADP/GDP/CDP/UDP => dATP/dGTP/dCTP/dUTP (M00053)
  beta-Oxidation, acyl-CoA synthesis (M00086)
  Cysteine biosynthesis, homocysteine + serine => cysteine (M00338)
  Histidine degradation, histidine => N-formiminoglutamate => glutamate (M00045)
  NADH:quinone oxidoreductase, prokaryotes (M00144)
  Succinate dehydrogenase, prokaryotes (M00149)
  Citrate cycle, first carbon oxidation, oxaloacetate => 2-oxoglutarate (M00010)
  Citrate cycle, second carbon oxidation, 2-oxoglutarate => oxaloacetate (M00011)
  Glyoxylate cycle (M00012)
  Glycolysis, core module involving three-carbon compounds (M00002)
  Gluconeogenesis, oxaloacetate => fructose-6P (M00003)
  Pentose phosphate pathway (Pentose phosphate cycle) (M00004)
  PRPP biosynthesis, ribose-5P => PRPP (M00005)
  Pentose phosphate pathway, oxidative phase, glucose-6P => ribulose-5P (M00006)
  Glycolysis (Embden-Meyerhof pathway), glucose => pyruvate (M00001)
  NAD biosynthesis, aspartate => quinolinate => NAD (M00115)
  Pantothenate biosynthesis, valine/L-aspartate => pantothenate (M00119)
  Pentose phosphate pathway, non-oxidative phase, fructose-6P => ribose-5P (M00007)
  Entner-Doudoroff pathway, glucose-6P => glyceraldehyde-3P + pyruvate (M00008)
  Citrate cycle (TCA cycle, Krebs cycle) (M00009)
  Proline biosynthesis, glutamate => proline (M00015)
  Lysine biosynthesis, succinyl-DAP pathway, aspartate => lysine (M00016)
  Threonine biosynthesis, aspartate => homoserine => threonine (M00018)
  Coenzyme A biosynthesis, pantothenate => CoA (M00120)
  Cobalamin biosynthesis, cobyrinate a,c-diamide => cobalamin (M00122)
  Biotin biosynthesis, pimeloyl-ACP/CoA => biotin (M00123)
  Lycopene biosynthesis, geranylgeranyl-PP => lycopene (M00097)
  Acylglycerol degradation (M00098)
  Propanoyl-CoA metabolism, propanoyl-CoA => succinyl-CoA (M00741)
  Assimilatory sulfate reduction, sulfate => H2S (M00176)
  Trans-cinnamate degradation, trans-cinnamate => acetyl-CoA (M00545)
  Purine degradation, xanthine => urea (M00546)
  Cytochrome bc1 complex respiratory unit (M00151)
  Cytochrome c oxidase, prokaryotes (M00155)
  UDP-Glc biosynthesis, Glc => UDP-Glc (M00549)
  Galactonate degradation, De Ley-Doudoroff pathway, galactonate => glycerate-3P (M00552)
  Betaine biosynthesis, choline => betaine (M00555)
  Glycine cleavage system (M00621)
  Galactose degradation, Leloir pathway, galactose => alpha-D-glucose-1P (M00632)
  UDP-Gal biosynthesis, Gal => UDP-Gal (M00554)
  Dissimilatory nitrate reduction, nitrate => ammonia (M00530)
  Benzoate degradation, benzoate => catechol / methylbenzoate => methylcatechol (M00551)
  Catechol ortho-cleavage, catechol => 3-oxoadipate (M00568)
  Isoleucine biosynthesis, threonine => 2-oxobutanoate => isoleucine (M00570)
  Catechol meta-cleavage, catechol => acetyl-CoA / 4-methylcatechol => propanoyl-CoA (M00569)
  F-type ATPase, prokaryotes and chloroplasts (M00157)
  Phosphate acetyltransferase-acetate kinase pathway, acetyl-CoA => acetate (M00579)
  Leucine biosynthesis, 2-oxoisovalerate => 2-oxoisocaproate (M00432)
  Fatty acid biosynthesis, initiation (M00082)
  Fatty acid biosynthesis, elongation (M00083)
  CAM (Crassulacean acid metabolism), dark (M00168)
  Pyruvate oxidation, pyruvate => acetyl-CoA (M00307)
  beta-Oxidation (M00087)
  Phosphatidylethanolamine (PE) biosynthesis, PA => PS => PE (M00093)
  Nicotine degradation, pyridine pathway, nicotine => 2,6-dihydroxypyridine/succinate semialdehyde (M00810)
  Arginine biosynthesis, ornithine => arginine (M00844)
  Siroheme biosynthesis, glutamyl-tRNA => siroheme (M00846)
  dTDP-L-Rha biosynthesis, Glc-1P => dTDP-L-Rha (M00793)
  Glycogen biosynthesis, glucose-1P => glycogen/starch (M00854)
  Lipoic acid biosynthesis, plants and bacteria, octanoyl-ACP => dihydrolipoyl-E2/H (M00881)
  Pyrimidine deoxyribonucleotide biosynthesis, UDP => dTTP (M00938)
  Proline degradation, proline => glutamate (M00970)
  Proline metabolism (M00972)
  Guanine ribonucleotide degradation, GMP => Urate (M00959)
  Heme biosynthesis, bacteria, glutamyl-tRNA => coproporphyrin III => heme (M00926)
  Cobalamin biosynthesis, aerobic, uroporphyrinogen III => precorrin 2 => cobyrinate a,c-diamide (M00925)
  UDP-GlcNAc biosynthesis, prokaryotes, Fru-6P => UDP-GlcNAc (M00909)
  Adenine ribonucleotide degradation, AMP => Urate (M00958)
  Pyridoxal phosphate biosynthesis, R5P + glyceraldehyde-3P + glutamine => pyridoxal-P (M00916)
  UDP-MurNAc biosynthesis, Fru-6P => UDP-MurNAc (M00995)
  GDP-L-Fuc biosynthesis, GDP-Man => GDP-L-Fuc (M01016)
  Ornithine-ammonia cycle (M00978)
  Galactofuranan biosynthesis, decaprenyl phosphate + UDP-GlcNAc (+ dTDP-Rha/UDP-Galf) => GL-5 (M00888)
  GDP-D-Rha4N biosynthesis, Fru-6P => GDP-D-Rha4N (M01006)
  Mycolic acid biosynthesis, meromycolic acid + alpha-carboxyacyl-CoA + trehalose => TMM => TDM/mAGP/GMM (M00887)
  UDP-Galf biosynthesis, UDP-Glc => UDP-Galf (M01004)
  Meromycolic acid biosynthesis, initiation and elongation FAS II (KasA) (M00885)
  Methylcitrate cycle (M00982)
  GDP-Man biosynthesis, Fru-6P => GDP-Man (M01000)

Related pathways:
  Glycolysis / Gluconeogenesis; Citrate cycle (TCA cycle); Pentose phosphate pathway; Pentose and glucuronate interconversions; Fructose and mannose metabolism; Galactose metabolism; Ascorbate and aldarate metabolism; Fatty acid biosynthesis; Fatty acid degradation; Steroid biosynthesis; Secondary bile acid biosynthesis; Ubiquinone and other terpenoid-quinone biosynthesis; Oxidative phosphorylation; Arginine biosynthesis; Purine metabolism; Pyrimidine metabolism; Alanine, aspartate and glutamate metabolism; Glycine, serine and threonine metabolism; Monobactam biosynthesis; Cysteine and methionine metabolism; Valine, leucine and isoleucine degradation; Valine, leucine and isoleucine biosynthesis; Lysine biosynthesis; Lysine degradation; Penicillin and cephalosporin biosynthesis; Arginine and proline metabolism; Carbapenem biosynthesis; Histidine metabolism; Tyrosine metabolism; Phenylalanine metabolism; Chlorocyclohexane and chlorobenzene degradation; Benzoate degradation; Fluorobenzoate degradation; Tryptophan metabolism; Phenylalanine, tyrosine and tryptophan biosynthesis; Novobiocin biosynthesis; beta-Alanine metabolism; Taurine and hypotaurine metabolism; Selenocompound metabolism; Cyanoamino acid metabolism; D-Amino acid metabolism; Glutathione metabolism; Starch and sucrose metabolism; Other types of O-glycan biosynthesis; Mannose type O-glycan biosynthesis; Amino sugar and nucleotide sugar metabolism; Streptomycin biosynthesis; Polyketide sugar unit biosynthesis; Acarbose and validamycin biosynthesis; Lipopolysaccharide biosynthesis; O-Antigen nucleotide sugar biosynthesis; O-Antigen repeat unit biosynthesis; Exopolysaccharide biosynthesis; Peptidoglycan biosynthesis; Teichoic acid biosynthesis; Glycerolipid metabolism; Inositol phosphate metabolism; Glycerophospholipid metabolism; Ether lipid metabolism; alpha-Linolenic acid metabolism; Sphingolipid metabolism; Pyruvate metabolism; Dioxin degradation; Xylene degradation; Toluene degradation; Chloroalkane and chloroalkene degradation; Naphthalene degradation; Aminobenzoate degradation; Glyoxylate and dicarboxylate metabolism; Nitrotoluene degradation; Propanoate metabolism; Ethylbenzene degradation; Styrene degradation; Butanoate metabolism; C5-Branched dibasic acid metabolism; One carbon pool by folate; Methane metabolism; Carbon fixation by Calvin cycle; Other carbon fixation pathways; Thiamine metabolism; Riboflavin metabolism; Vitamin B6 metabolism; Nicotinate and nicotinamide metabolism; Pantothenate and CoA biosynthesis; Biotin metabolism; Lipoic acid metabolism; Folate biosynthesis; Atrazine degradation; Porphyrin metabolism; Terpenoid backbone biosynthesis; Limonene degradation; Carotenoid biosynthesis; Pinene, camphor and geraniol degradation; Nitrogen metabolism; Sulfur metabolism; Caprolactam degradation; Degradation of flavonoids; Steroid degradation; Biosynthesis of various plant secondary metabolites; Biosynthesis of unsaturated fatty acids; Biosynthesis of ansamycins; Biosynthesis of siderophore group nonribosomal peptides; Biosynthesis of type II polyketide products; Biosynthesis of enediyne antibiotics
